AGORA2 Cutibacterium acnes HL027PA2: Vitamin B6 metabolism
Organism: Cutibacterium acnes HL027PA2
10 reactions and 12 genes.

1. Erythrose 4-phosphate dehydrogenase (E4PD), EC 1.2.1.72
   D-Erythrose 4-phosphate + H2O + NAD+ ⇌ 4-Phospho-D-erythronate + 2 H+ + NADH  (cytosol)
   Genes: 765112.3.750.peg

2. Erythronate 4-phosphate (4per) dehydrogenase (PERD), EC 1.1.1.290
   4-Phospho-D-erythronate + NAD+ ⇌ H+ + NADH + 2-Oxo-3-hydroxy-4-phosphobutanoate  (cytosol)
   Genes: 765112.3.294_4.peg

3. O-Phospho-4-hydroxy-L-threonine:2-oxoglutarate aminotransferase (OHPBAT), EC 2.6.1.52
   L-glutamate + 2-Oxo-3-hydroxy-4-phosphobutanoate ⇌ 2-Oxoglutarate + O-Phospho-4-hydroxy-L-threonine  (cytosol)
   Genes: 765112.3.2326.peg

4. 4-Hydroxy-L-threonine synthase (4HTHRS), EC 4.2.3.1
   H2O + O-Phospho-4-hydroxy-L-threonine → 4-Hydroxy-L-threonine + phosphate  (cytosol)
   Genes: WP_002518907.1 or HMPREF9610_RS09580

5. Pyridoxine biosynthesis glutamine amidotransferase (PLPS), EC 2.4.2.-
   Glyceraldehyde 3-phosphate + L-glutamine + D-ribulose 5-phosphate(2-) → L-glutamate + 3 H2O + H+ + phosphate + Pyridoxal 5-phosphate  (cytosol)
   Genes: HMPREF9610_RS08165 or HMPREF9610_RS08160

6. Pyridoxamine Kinase (PYDAMK), EC 2.7.1.35
   ATP + Pyridoxamine → ADP + H+ + Pyridoxamine 5-phosphate  (cytosol)
   Genes: (HMPREF9610_RS09440 or WP_002524933.1) or (WP_002516845.1 or HMPREF9610_RS09575)

7. Pyridoxamine 5-Phosphate Oxidase (PYAM5POr), EC 1.4.3.5
   H2O + O2 + Pyridoxamine 5-phosphate → Hydrogen peroxide + Ammonium + Pyridoxal 5-phosphate  (cytosol)
   Genes: WP_002514275.1

8. Pyridoxal Kinase (PYDXK), EC 2.7.1.35
   ATP + Pyridoxal → ADP + H+ + Pyridoxal 5-phosphate  (cytosol)
   Genes: (WP_002524933.1 or HMPREF9610_RS09440) or (WP_002516845.1 or HMPREF9610_RS09575)

9. Pyridoxine Kinase (PYDXNK), EC 2.7.1.35
   ATP + Pyridoxine → ADP + H+ + Pyridoxine 5-phosphate  (cytosol)
   Genes: (HMPREF9610_RS09440 or WP_002524933.1) or (HMPREF9610_RS09575 or WP_002516845.1)

10. pyridoxine 5-phosphate oxidase (anaerboic (PDX5PO2), EC 1.4.3.5
   NAD+ + Pyridoxine 5-phosphate → H+ + NADH + Pyridoxal 5-phosphate  (cytosol)

Genes: WP_002518907.1, HMPREF9610_RS09580, 765112.3.750.peg, 765112.3.2326.peg, 765112.3.294_4.peg, HMPREF9610_RS08165, HMPREF9610_RS08160, WP_002514275.1, HMPREF9610_RS09440, WP_002524933.1, WP_002516845.1, HMPREF9610_RS09575